AGORA2 Campylobacter jejuni subsp jejuni 84 25: N-glycan degradation
Organism: Campylobacter jejuni subsp jejuni 84 25
4 reactions and 4 genes.

1. 1-beta-Aspartyl-N-acetyl-D-glucosaminylamine L-asparaginohydrolase (AAGAAH)
   N4-(Acetyl-Beta-D-Glucosaminyl)Asparagine + Water ⇌ N-acetyl-D-glucosamine + L-asparagine  (cytosol)
   Genes: WP_002853175.1

2. CMP-N-acetylneuraminate:alpha-N-acetylneuraminyl-2,3-beta-D-galactoside alpha-2,8-N-acetylneuraminyltransferase (ANANBGANANT)
   CMP-N-acetyl-beta-neuraminate(2-) + alpha-N-acetylneuraminosyl-(2->3)-beta-D-galactosyl-(1->4)-beta-D-glucosylceramide(1-) ⇌ CMP + GD3 + proton  (cytosol)
   Genes: CJJ8425_RS08190

3. CMP-N-acetylneuraminate:alpha-N-acetylneuraminyl-2,3-beta-D-galactoside alpha-2,8-N-acetylneuraminyltransferase (ANANGAANT)
   alpha-N-Acetylneuraminyl-2,3-beta-D-galactosyl-R + CMP-N-acetyl-beta-neuraminate(2-) ⇌ alpha-N-Acetylneuraminyl-2,8-alpha-N-acetylneuraminyl-2,3-beta-D- galactosyl-R + CMP + proton  (cytosol)
   Genes: CJJ8425_RS08190

4. UDP-alpha-D-galactose:D-galactosyl-(1->4)-beta-D-glucosyl-R 3-beta-galactosyltransferase (GALGGT)
   D-Galactosyl-1,4-beta-D-glucosyl-R + UDP-D-galactose(2-) ⇌ D-Galactosyl-1,3-beta-D-galactosyl-1,4-beta-D-glucosyl-R + proton + UDP  (cytosol)
   Genes: WP_002858730.1 or CJJ8425_RS02230